A KEGG organism pathway
Organism: Brevundimonas sp. GW460-12-10-14-LB2 (Prokaryotes > Bacteria > Alphaproteobacteria > Brevundimonas)
The steps and any description are KEGG's general ones. This genome's genes are matched to them by orthology.

Genes
* A4249_15005: endonuclease III [K10773; EC 3.2.2.-, 4.2.99.18]
* A4249_01570: A/G-specific adenine glycosylase [K03575; EC 3.2.2.31]
* A4249_14510: DNA-formamidopyrimidine glycosylase [K10563; EC 3.2.2.23, 4.2.99.18]
* A4249_11885: DNA-3-methyladenine glycosylase [K01247; EC 3.2.2.21]
* A4249_00585: AraC family transcriptional regulator [K13529; EC 3.2.2.21]
* A4249_09510: DNA-3-methyladenine glycosylase [K01246; EC 3.2.2.20]
* A4249_05490: uracil-DNA glycosylase [K21929; EC 3.2.2.27]
* A4249_08610: uracil-DNA glycosylase [K21929; EC 3.2.2.27]
* A4249_00940: uracil-DNA glycosylase [K21929; EC 3.2.2.27]
* A4249_01120: hypothetical protein [K21929; EC 3.2.2.27]
* A4249_03435: exodeoxyribonuclease III [K01142; EC 3.1.11.2]
* A4249_02655: exodeoxyribonuclease III [K01142; EC 3.1.11.2]
* A4249_13785: exodeoxyribonuclease III [K01142; EC 3.1.11.2]
* A4249_05245: exodeoxyribonuclease III [K01142; EC 3.1.11.2]
* A4249_13845: DNA polymerase I [K02335; EC 2.7.7.7]
* A4249_05900: single-stranded-DNA-specific exonuclease RecJ [K07462; EC 3.1.-.-]
* A4249_07255: DNA ligase (NAD(+)) LigA [K01972; EC 6.5.1.2]

Name of this pathway: Base excision repair - Brevundimonas sp. GW460-12-10-14-LB2
KEGG pathway brg03410
Class: Genetic Information Processing > Replication and repair

Base excision repair (BER) is the predominant DNA damage repair pathway for the processing of small base lesions, derived from oxidation and alkylation damages. BER is normally defined as DNA repair initiated by lesion-specific DNA glycosylases and completed by either of the two sub-pathways: short-patch BER where only one nucleotide is replaced and long-patch BER where 2-13 nucleotides are replaced. Each sub-pathway of BER relies on the formation of protein complexes that assemble at the site of the DNA lesion and facilitate repair in a coordinated fashion. This process of complex formation appears to provide an increase in specificity and efficiency to the BER pathway, thereby facilitating the maintenance of genome integrity by preventing the accumulation of highly toxic repair intermediates.
